Pathway: Nicotinate and nicotinamide metabolism - Streptococcus thermophilus LMD-9
KEGG pathway ste00760
Organism: Streptococcus thermophilus LMD-9 (Prokaryotes > Bacteria > Bacilli > Streptococcus)
The steps and any description are KEGG's general ones. This genome's genes are matched to them by orthology.
Class: Metabolism > Metabolism of cofactors and vitamins

## Reactions
  Nicotinate D-ribonucleotide <=> Deamino-NAD+. ATP + Nicotinate D-ribonucleotide <=> Diphosphate + Deamino-NAD+ (R03005, EC 2.7.7.1, 2.7.7.18). Catalysed by nicotinate-nucleotide adenylyltransferase: STER_1583; HTH-type transcriptional regulator, transcriptional repressor of NAD biosynthesis genes: STER_0466.
  Deamino-NAD+ => NAD+. ATP + Deamino-NAD+ + Ammonia <=> AMP + Diphosphate + NAD+ (R00189, EC 6.3.1.5). Catalysed by NAD+ synthase: STER_0274.
  Nicotinate D-ribonucleotide <=> Nicotinate. Nicotinate D-ribonucleotide + Diphosphate + ADP + Orthophosphate <=> Nicotinate + 5-Phospho-alpha-D-ribose 1-diphosphate + ATP + H2O + H+ (R01724, EC 6.3.4.21). Catalysed by nicotinate phosphoribosyltransferase: STER_0273.
  Nicotinate D-ribonucleoside <=> Nicotinate. Nicotinate D-ribonucleoside + Orthophosphate <=> Nicotinate + alpha-D-Ribose 1-phosphate + H+ (R02295, EC 2.4.2.1). Catalysed by purine-nucleoside phosphorylase: STER_1075; purine-nucleoside phosphorylase: STER_1072.
  Nicotinamide D-ribonucleotide <=> NAD+. ATP + Nicotinamide D-ribonucleotide <=> Diphosphate + NAD+ (R00137, EC 2.7.7.1, 2.7.7.18). Catalysed by nicotinate-nucleotide adenylyltransferase: STER_1583; HTH-type transcriptional regulator, transcriptional repressor of NAD biosynthesis genes: STER_0466.
  NAD+ => NADP+. ATP + NAD+ <=> ADP + NADP+ (R00104, EC 2.7.1.23). Catalysed by NAD+ kinase: STER_1422.
  Nicotinamide-beta-riboside <=> Nicotinamide. Nicotinamide-beta-riboside + Orthophosphate <=> Nicotinamide + alpha-D-Ribose 1-phosphate (R02294, EC 2.4.2.1). Catalysed by purine-nucleoside phosphorylase: STER_1075; purine-nucleoside phosphorylase: STER_1072.
  Nicotinamide-beta-riboside => Nicotinamide D-ribonucleotide. ATP + Nicotinamide-beta-riboside <=> ADP + Nicotinamide D-ribonucleotide (R02324, EC 2.7.1.22). Catalysed by HTH-type transcriptional regulator, transcriptional repressor of NAD biosynthesis genes: STER_0466.
